Organism: Homo sapiens
Category: Metabolic

Reactions and transport
1. NADH + Dihydroxyacetone phosphate + Hydrogen Ion => NAD + Glycerol 3-phosphate; enzyme: Glycerol-3-phosphate dehydrogenase [NAD(+)], cytoplasmic (GPD1)
2. Octanoyl-CoA + Glycerol 3-phosphate => Coenzyme A + LPA(8:0/0:0); enzyme: Glycerol-3-phosphate acyltransferase 1, mitochondrial (GPAM)
3. LPA(8:0/0:0) + Isohexadecanoyl-CoA => Coenzyme A + PA(8:0/i-16:0); enzyme: 1-acyl-sn-glycerol-3-phosphate acyltransferase alpha (AGPAT1)
4. Water + PA(8:0/i-16:0) => DG(8:0/i-16:0/0:0) + Phosphate; enzyme: Phosphatidate phosphatase LPIN1 (LPIN1)
5. DG(8:0/i-16:0/0:0) + Isododecanoyl-CoA => Coenzyme A + TG(8:0/i-16:0/i-12:0); enzyme: Diacylglycerol O-acyltransferase 1 (DGAT1)

Linked pathways
Glycolysis via Dihydroxyacetone phosphate

Proteins
Glycerol-3-phosphate acyltransferase 1, mitochondrial (GPAM, Q9HCL2); Glycerol-3-phosphate dehydrogenase [NAD(+)], cytoplasmic (GPD1, P21695); 1-acyl-sn-glycerol-3-phosphate acyltransferase alpha (AGPAT1, Q99943); Diacylglycerol O-acyltransferase 1 (DGAT1, O75907); Phosphatidate phosphatase LPIN1 (LPIN1, Q14693)

Metabolites
Coenzyme A; DG(8:0/i-16:0/0:0); Dihydroxyacetone phosphate; Glycerol 3-phosphate; Hydrogen Ion; Isododecanoyl-CoA; Isohexadecanoyl-CoA; LPA(8:0/0:0); NAD; NADH; Octanoyl-CoA; PA(8:0/i-16:0); Phosphate; TG(8:0/i-16:0/i-12:0); Water

Summary
A triglyceride (TG, triacylglycerol, TAG, or triacylglyceride) is an ester derived from glycerol and three fatty acids. Triglycerides are the main constituents of body fat in humans and other animals, as well as vegetable fat. They are also present in the blood to enable the bidirectional transference of adipose fat and blood glucose from the liver, and are a major component of human skin oils. (Wikipedia) De novo biosynthesis of triglycerides is also known as the phosphatidic acid pathway, and it is mainly associated with the liver and adipose tissue. All membrane-localized enzymes are coloured dark green in the image. First, dihydroxyacetone phosphate (or glycerone phosphate) from glycolysis is used by the cytosolic enzyme glycerol-3-phosphate dehydrogenase [NAD(+)] to synthesize sn-glycerol 3-phosphate. Second, the mitochondrial outer membrane enzyme glycerol-3-phosphate acyltransferase esterifies an acyl-group to the sn-1 position of sn-glycerol 3-phosphate to form 1-acyl-sn-glycerol 3-phosphate (lysophosphatidic acid or LPA). The next three steps are localized to the endoplasmic reticulum membrane. The enzyme 1-acyl-sn-glycerol-3-phosphate acyltransferase converts LPA into phosphatidic acid (1,2-diacyl-sn-glycerol 3-phosphate) by esterifying an acyl-group to the sn-2 position of the glycerol backbone. Next, magnesium-dependent phosphatidate phosphatase catalyzes the conversion of phosphatidic acid into diacylglycerol. Last, the enzyme diacylglycerol O-acyltransferase synthesizes triacylglycerol from diacylglycerol and a fatty acyl-CoA.

References
PMID 18238778, PMID 21873652, PMID 16214399, PMID 8944226, PMID 24549054, PMID 7772607, PMID 14702039, PMID 17974005

Pathway: De Novo Triacylglycerol Biosynthesis TG(8:0/i-16:0/i-12:0) (SMP0037650, PW038553)